One subsystem of Path2Models BMID000000141019, a genome-scale metabolic model of Segniliparus rotundus (strain ATCC BAA-972 / CDC 1076 / CIP 108378 / DSM 44985 / JCM 13578): 12 reactions and 13 genes.
The model assigns no subsystems; reactions are grouped by the KEGG pathway of their KEGG reaction, so a group may be only a fragment of its pathway. Arrows are two-way because the pipeline did not curate directions.

1. ATP:FMN adenylyltransferase, EC 2.7.7.2
   H(+) + ATP + flavin mononucleotide <=> diphosphate(3-) + FAD  (intracellular)
   Genes: Srot_2001 or MetaCyc_GHEU_2037_MONOMER

2. GTP 7,8-8,9-dihydrolase (diphosphate-forming), EC 3.5.4.25
   3 H2O + GTP <=> 2 H(+) + diphosphate(3-) + formate + 2,5-diamino-4-hydroxy-6-(5-phosphonatoribosylamino)pyrimidine(3-)  (intracellular)
   Genes: Srot_2650 or MetaCyc_GHEU_2693_MONOMER

3. 2,5-Diamino-6-hydroxy-4-(5-phosphoribosylamino)-pyrimidine 2-aminohydrolase, EC 3.5.4.26
   H(+) + H2O + 2,5-diamino-4-hydroxy-6-(5-phosphonatoribosylamino)pyrimidine(3-) <=> NH4(+) + 5-amino-6-(5-phospho-D-ribosylamino)uracil  (intracellular)
   Genes: Srot_2652 or MetaCyc_GHEU_2695_MONOMER

4. 5-amino-6-(5-phosphoribitylamino)uracil:NADP+ 1'-oxidoreductase, EC 1.1.1.193
   H(+) + 5-amino-6-(5-phospho-D-ribosylamino)uracil + NADPH <=> 5-amino-6-(5-phospho-D-ribitylamino)uracil + NADP(+)  (intracellular)
   Genes: Srot_2652 or MetaCyc_GHEU_2695_MONOMER

5. R07280, EC 3.1.3.-
   5-amino-6-(D-ribitylamino)uracil + phosphate <=> 5-amino-6-(5-phospho-D-ribitylamino)uracil + H2O  (intracellular)

6. FMNH2:NADP+ oxidoreductase, EC 1.5.1.-, 1.5.1.29, 1.5.1.38, 1.5.1.39
   2 H(+) + flavin mononucleotide + NADPH <=> FMNH2 + NADP(+)  (intracellular)
   Genes: MetaCyc_GHEU_1309_MONOMER

7. FMNH2:NAD+ oxidoreductase, EC 1.5.1.-, 1.5.1.29, 1.5.1.39, 1.5.1.41, 1.5.1.42
   2 H(+) + NADH(2-) + flavin mononucleotide <=> FMNH2 + NAD(+)  (intracellular)
   Genes: MetaCyc_GHEU_370_MONOMER or MetaCyc_GHEU_3023_MONOMER

8. D-ribulose 5-phosphate formate-lyase (L-3,4-dihydroxybutan-2-one 4-phosphate-forming), EC 4.1.99.12
   H(+) + 1-deoxy-L-glycero-tetrulose 4-phosphate + formate <=> D-ribulose 5-phosphate(2-)  (intracellular)
   Genes: Srot_2650 or MetaCyc_GHEU_2693_MONOMER

9. ATP:riboflavin 5'-phosphotransferase, EC 2.7.1.26
   H(+) + flavin mononucleotide + ADP <=> riboflavin + ATP  (intracellular)
   Genes: Srot_2001 or MetaCyc_GHEU_2037_MONOMER

10. 6,7-Dimethyl-8-(1-D-ribityl)lumazine:6,7-dimethyl-8-(1-D-ribityl)lumazine 2,3-butanediyltransferase, EC 2.5.1.9
   H(+) + riboflavin + 5-amino-6-(D-ribitylamino)uracil <=> H(+) + 2 6,7-dimethyl-8-(1-D-ribityl)lumazine  (intracellular)
   Genes: Srot_2651 or MetaCyc_GHEU_2692_MONOMER or MetaCyc_GHEU_2694_MONOMER

11. 5-amino-6-(D-ribitylamino)uracil butanedionetransferase, EC 2.5.1.78, 2.5.1.9
   H(+) + 6,7-dimethyl-8-(1-D-ribityl)lumazine + 2 H2O + phosphate <=> H(+) + 1-deoxy-L-glycero-tetrulose 4-phosphate + 5-amino-6-(D-ribitylamino)uracil  (intracellular)
   Genes: Srot_2649 or MetaCyc_GHEU_2692_MONOMER

12. CTP:riboflavin 5'-phosphotransferase, EC 2.7.1.161
   H(+) + CDP + flavin mononucleotide <=> riboflavin + CTP(3-)  (intracellular)
   Genes: Srot_2001

Genes: Srot_2650, MetaCyc_GHEU_2693_MONOMER, Srot_2001, MetaCyc_GHEU_2037_MONOMER, Srot_2652, MetaCyc_GHEU_2695_MONOMER, Srot_2649, MetaCyc_GHEU_2692_MONOMER, Srot_2651, MetaCyc_GHEU_2694_MONOMER, MetaCyc_GHEU_370_MONOMER, MetaCyc_GHEU_3023_MONOMER, MetaCyc_GHEU_1309_MONOMER

Subsystem: Riboflavin metabolism